Terpenoid backbone biosynthesis in an organism or community that the file does not name
Subsystem of FNEB7-bin-1_model_KBase_model (celawson87/reverseEcology), a genome-scale metabolic model of an organism or community that the file does not name. It holds 11 reactions and 8 genes.
The model file names no subsystems; reactions are grouped by the subsystem or pathway that their identifiers have in BiGG, VMH, KEGG or MetaCyc, so a group may be only a fragment of its pathway.

1. dimethyallyl diphosphate:NADP+ oxidoreductase (rxn04996_c0), EC 1.17.1.2
   NADPH + H+ + 1-Hydroxy-2-methyl-2-butenyl 4-diphosphate -> H2O + NADP + DMAPP  (cytosol_0)
   Genes: FNEB7-bin-1.genome.CDS.2725

2. Dimethylallyl-diphosphate:isopentenyl-diphosphate (rxn01213_c0), EC 2.5.1.1
   Isopentenyldiphosphate + DMAPP -> PPi + H+ + Geranyldiphosphate  (cytosol_0)
   Genes: FNEB7-bin-1.genome.CDS.2847

3. Geranyl-diphosphate:isopentenyl-diphosphate geranyltrans-transferase (rxn01466_c0), EC 2.5.1.10
   Isopentenyldiphosphate + Geranyldiphosphate -> PPi + H+ + Farnesyldiphosphate  (cytosol_0)
   Genes: ((FNEB7-bin-1.genome.CDS.2073)) or ((FNEB7-bin-1.genome.CDS.2847))

4. trans trans Farnesyl diphosphate isopentenyl diphosphate farnesyltranstransferase (rxn01486_c0), EC 2.5.1.29
   Isopentenyldiphosphate + Farnesyldiphosphate -> PPi + H+ + Geranylgeranyl diphosphate  (cytosol_0)
   Genes: ((FNEB7-bin-1.genome.CDS.2073)) or ((FNEB7-bin-1.genome.CDS.2847)) or ((FNEB7-bin-1.genome.CDS.2849))

5. 1-Deoxy-D-xylulose-5-phosphate isomeroreductase (rxn03958_c0), EC 1.1.1.267
   NADP + 2-C-methyl-D-erythritol4-phosphate <-> NADPH + H+ + 1-deoxy-D-xylulose5-phosphate  (cytosol_0)
   Genes: FNEB7-bin-1.genome.CDS.1658

6. ATP 4 Cytidine 5 diphospho 2 C methyl D erythritol 2 phosphotransferase (rxn03908_c0), EC 2.7.1.148
   ATP + 4--cytidine5-diphospho-2-C-methyl-D-erythritol <-> ADP + H+ + 2-phospho-4--cytidine5-diphospho-2-C-methyl-D-erythritol  (cytosol_0)
   Genes: FNEB7-bin-1.genome.CDS.2405

7. 2 Phospho 4 cytidine 5 diphospho 2 C methyl D erythritol CMP lyase cyclizing (rxn03910_c0), EC 4.6.1.12
   2-phospho-4--cytidine5-diphospho-2-C-methyl-D-erythritol <-> CMP + 2-C-methyl-D-erythritol2-4-cyclodiphosphate  (cytosol_0)
   Genes: FNEB7-bin-1.genome.CDS.2178

8. 1-hydroxy-2-methyl-2-(E)-butenyl 4-diphosphate reductase (dmpp) (rxn08352_c0), EC 1.17.1.2
   NADH + H+ + 1-Hydroxy-2-methyl-2-butenyl 4-diphosphate -> H2O + NAD + DMAPP  (cytosol_0)
   Genes: FNEB7-bin-1.genome.CDS.2725

9. ATP:(R)-mevalonate 5-phosphotransferase (rxn01607_c0), EC 2.7.1.36
   ATP + Mevalonic acid <-> ADP + H+ + 5-phosphomevalonate  (cytosol_0)
   Genes: FNEB7-bin-1.genome.CDS.2163

10. isopentenyl diphosphate NAD oxidoreductase (rxn08756_c0), EC 1.17.1.2
   NADH + H+ + 1-Hydroxy-2-methyl-2-butenyl 4-diphosphate -> H2O + NAD + Isopentenyldiphosphate  (cytosol_0)
   Genes: FNEB7-bin-1.genome.CDS.2725

11. isopentenyl-diphosphate:NAD(P)+ oxidoreductase (rxn04113_c0), EC 1.17.1.2
   NADPH + H+ + 1-Hydroxy-2-methyl-2-butenyl 4-diphosphate -> H2O + NADP + Isopentenyldiphosphate  (cytosol_0)
   Genes: FNEB7-bin-1.genome.CDS.2725

Genes: FNEB7-bin-1.genome.CDS.2725, FNEB7-bin-1.genome.CDS.2073, FNEB7-bin-1.genome.CDS.2847, FNEB7-bin-1.genome.CDS.2849, FNEB7-bin-1.genome.CDS.1658, FNEB7-bin-1.genome.CDS.2178, FNEB7-bin-1.genome.CDS.2405, FNEB7-bin-1.genome.CDS.2163